Biomass and maintenance functions in Escherichia coli str. K-12 substr. MG1655
Subsystem of NGalacModel (HelgeMonsson/MasterThesis), a genome-scale metabolic model of Escherichia coli str. K-12 substr. MG1655. It holds 4 reactions and 2 genes.
The model file names no subsystems; reactions are grouped by the subsystem or pathway that their identifiers have in BiGG, VMH, KEGG or MetaCyc, so a group may be only a fragment of its pathway.

1. ATP maintenance requirement (ATPM), EC 3.6.1.15, 3.6.1.3, 3.6.1.5
   ATP + H2O → ADP + H+ + Phosphate  (cytosol)

2. E. coli biomass objective function (iML1515) - WT - with 75.37 GAM estimate (BIOMASS_Ec_iML1515_WT_75p37M)
   0.000223 10-Formyltetrahydrofolate [cytosol] + 0.000223 2-Demethylmenaquinol 8 [cytosol] + 2.5e-05 [2Fe-2S] iron-sulfur cluster [cytosol] + 0.000248 [4Fe-4S] iron-sulfur cluster [cytosol] + 0.000223 5-Methyltetrahydrofolate [cytosol] + 0.000279 Acetyl-CoA [cytosol] + 0.000223 Adenosylcobalamin [cytosol] + 0.499149 L-Alanine [cytosol] + 0.000223 S-Adenosyl-L-methionine [cytosol] + 0.28742 L-Arginine [cytosol] + 0.234232 L-Asparagine [cytosol] + 0.234232 L-Aspartate [cytosol] + 75.5522 ATP [cytosol] + 2e-06 Biotin [cytosol] + 0.004952 Calcium [cytosol] + 0.000223 Chorismate [cytosol] + 0.004952 Chloride [cytosol] + 0.002944 Cardiolipin (tetrahexadecanoyl, n-C16:0) [periplasm] + 0.00229 Cardiolipin (tetrahexadec-9-enoyl, n-C16:1) [periplasm] + 0.00118 Cardiolipin (tetraoctadec-11-enoyl, n-C18:1) [periplasm] + 0.000168 CoA [cytosol] + 2.4e-05 Co2+ [cytosol] + 0.008151 Core oligosaccharide lipid A [extracellular space] + 0.129799 CTP [cytosol] + 0.000674 Copper [cytosol] + 0.088988 L-Cysteine [cytosol] + 0.024805 DATP [cytosol] + 0.025612 DCTP [cytosol] + 0.025612 DGTP [cytosol] + 0.024805 DTTP [cytosol] + 0.000223 Enterochelin [cytosol] + 0.000223 FAD [cytosol] + 0.006388 Fe2+ [cytosol] + 0.007428 Fe3+ [cytosol] + 0.255712 L-Glutamine [cytosol] + 0.255712 L-Glutamate [cytosol] + 0.595297 Glycine [cytosol] + 0.154187 Glycogen [cytosol] + 0.000223 Reduced glutathione [cytosol] + 0.209121 GTP [cytosol] + 70.0288 H2O [cytosol] + 0.000223 Heme O [cytosol] + 0.092056 L-Histidine [cytosol] + 0.282306 L-Isoleucine [cytosol] + 0.18569 Potassium [cytosol] + 0.437778 L-Leucine [cytosol] + 3e-06 Lipoate (protein bound) [cytosol] + 0.333448 L-Lysine [cytosol] + 3.1e-05 Malonyl CoA [cytosol] + 0.149336 L-Methionine [cytosol] + 0.008253 Magnesium [cytosol] + 0.000223 5,10-Methylenetetrahydrofolate [cytosol] + 0.000658 Manganese [cytosol] + 7e-06 Molybdate [cytosol] + 7e-06 Molybdopterin cytosine dinucleotide [cytosol] + 7e-06 Molybdopterin guanine dinucleotide [cytosol] + 0.000223 Menaquinol 8 [cytosol] + 0.001345 Two linked disacharide tripeptide murein units (uncrosslinked, middle of chain) [periplasm] + 0.000605 Two disacharide linked murein units, tripeptide crosslinked tetrapeptide (A2pm->D-ala) (middle of chain) [periplasm] + 0.005381 Two linked disacharide tetrapeptide murein units (uncrosslinked, middle of chain) [periplasm] + 0.005448 Two disacharide linked murein units, tetrapeptide corsslinked tetrapeptide (A2pm->D-ala) (middle of chain) [periplasm] + 0.000673 Three disacharide linked murein units (tetrapeptide crosslinked tetrapeptide (A2pm->D-ala) & tetrapeptide corsslinked tetrapeptide (A2pm->D-ala)) (middle of chain) [periplasm] + 0.001787 NAD+ [cytosol] + 4.5e-05 NADH [cytosol] + 0.000112 NADP+ [cytosol] + 0.000335 NADPH [cytosol] + 0.012379 Ammonium [cytosol] + 0.000307 Nickel [cytosol] + 0.044164 Phosphatidylethanolamine (dihexadecanoyl, n-C16:0) [periplasm] + 0.03435 Phosphatidylethanolamine (dihexadec-9enoyl, n-C16:1) [periplasm] + 0.017704 Phosphatidylethanolamine (dioctadec-11-enoyl, n-C18:1) [periplasm] + 0.010599 Phosphatidylglycerol (dihexadecanoyl, n-C16:0) [periplasm] + 0.008244 Phosphatidylglycerol (dihexadec-9-enoyl, n-C16:1) [periplasm] + 0.004249 Phosphatidylglycerol (dioctadec-11-enoyl, n-C18:1) [periplasm] + 0.180021 L-Phenylalanine [cytosol] + 0.000223 Protoheme [cytosol] + 0.214798 L-Proline [cytosol] + 0.03327 Putrescine [cytosol] + 0.000223 Pyridoxal 5'-phosphate [cytosol] + 0.000223 Ubiquinol-8 [cytosol] + 0.000223 Riboflavin [cytosol] + 0.209684 L-Serine [cytosol] + 0.000223 Siroheme [cytosol] + 0.004126 Sulfate [cytosol] + 0.006744 Spermidine [cytosol] + 9.8e-05 Succinyl-CoA [cytosol] + 0.000223 5,6,7,8-Tetrahydrofolate [cytosol] + 0.000223 Thiamine diphosphate [cytosol] + 0.246506 L-Threonine [cytosol] + 0.055234 L-Tryptophan [cytosol] + 0.133993 L-Tyrosine [cytosol] + 5.5e-05 Undecaprenyl diphosphate [cytosol] + 0.140101 UTP [cytosol] + 0.411184 L-Valine [cytosol] + 0.000324 Zinc [cytosol] → 75.3772 ADP [cytosol] + 75.3772 H+ [cytosol] + 75.3732 Phosphate [cytosol] + 0.749831 Diphosphate [cytosol]

3. E. coli biomass objective function (iML1515) - core - with 75.37 GAM estimate (BIOMASS_Ec_iML1515_core_75p37M)
   0.000223 10-Formyltetrahydrofolate [cytosol] + 2.6e-05 [2Fe-2S] iron-sulfur cluster [cytosol] + 0.000223 2-Octaprenyl-6-hydroxyphenol [cytosol] + 0.00026 [4Fe-4S] iron-sulfur cluster [cytosol] + 0.513689 L-Alanine [cytosol] + 0.000223 S-Adenosyl-L-methionine [cytosol] + 0.295792 L-Arginine [cytosol] + 0.241055 L-Asparagine [cytosol] + 0.241055 L-Aspartate [cytosol] + 75.5522 ATP [cytosol] + 2e-06 Biotin [cytosol] + 0.005205 Calcium [cytosol] + 0.005205 Chloride [cytosol] + 0.000576 CoA [cytosol] + 2.5e-05 Co2+ [cytosol] + 0.133508 CTP [cytosol] + 0.000709 Copper [cytosol] + 0.09158 L-Cysteine [cytosol] + 0.026166 DATP [cytosol] + 0.027017 DCTP [cytosol] + 0.027017 DGTP [cytosol] + 0.026166 DTTP [cytosol] + 0.000223 FAD [cytosol] + 0.006715 Fe2+ [cytosol] + 0.007808 Fe3+ [cytosol] + 0.26316 L-Glutamine [cytosol] + 0.26316 L-Glutamate [cytosol] + 0.612638 Glycine [cytosol] + 0.215096 GTP [cytosol] + 70.0288 H2O [cytosol] + 0.094738 L-Histidine [cytosol] + 0.290529 L-Isoleucine [cytosol] + 0.195193 Potassium [cytosol] + 0.019456 KDO(2)-lipid IV(A) [extracellular space] + 0.450531 L-Leucine [cytosol] + 0.343161 L-Lysine [cytosol] + 0.153686 L-Methionine [cytosol] + 0.008675 Magnesium [cytosol] + 0.000223 5,10-Methylenetetrahydrofolate [cytosol] + 0.000691 Manganese [cytosol] + 7e-06 Molybdate [cytosol] + 0.013894 Two disacharide linked murein units, pentapeptide crosslinked tetrapeptide (A2pm->D-ala) (middle of chain) [periplasm] + 0.001831 NAD+ [cytosol] + 0.000447 NADP+ [cytosol] + 0.013013 Ammonium [cytosol] + 0.000323 Nickel [cytosol] + 0.063814 Phosphatidylethanolamine (dihexadecanoyl, n-C16:0) [periplasm] + 0.075214 Phosphatidylethanolamine (dihexadec-9enoyl, n-C16:1) [periplasm] + 0.185265 L-Phenylalanine [cytosol] + 0.000223 Protoheme [cytosol] + 0.221055 L-Proline [cytosol] + 0.000223 Pyridoxal 5'-phosphate [cytosol] + 0.000223 Riboflavin [cytosol] + 0.215792 L-Serine [cytosol] + 0.000223 Siroheme [cytosol] + 0.004338 Sulfate [cytosol] + 9.8e-05 Succinyl-CoA [cytosol] + 0.000223 5,6,7,8-Tetrahydrofolate [cytosol] + 0.000223 Thiamine diphosphate [cytosol] + 0.253687 L-Threonine [cytosol] + 0.056843 L-Tryptophan [cytosol] + 0.137896 L-Tyrosine [cytosol] + 5.5e-05 Undecaprenyl diphosphate [cytosol] + 0.144104 UTP [cytosol] + 0.423162 L-Valine [cytosol] + 0.000341 Zinc [cytosol] → 75.3772 ADP [cytosol] + 75.3772 H+ [cytosol] + 75.3732 Phosphate [cytosol] + 0.773903 Diphosphate [cytosol] Closed in the default model.

4. Nucleoside-triphosphatase (ATP) (NTP1), EC 3.6.1.15, 3.6.1.3, 3.6.1.5
   ATP + H2O → ADP + H+ + Phosphate  (cytosol)
   Genes: hscC [b0650] or rsgA [b4161]